EMBL GEMs Grimontia hollisae ATCC 33564: genome-scale metabolic model of Grimontia hollisae ATCC 33564
Built automatically with CarveMe from the RefSeq genome (Machado et al. 2018, PMID 30192979).

The model has 1976 reactions, 1368 metabolites and 903 genes. Metabolites by compartment: cytosol 831, periplasm 290, extracellular space 247.
The model file names no subsystems; reactions are grouped by the subsystem or pathway that their identifiers have in BiGG, VMH, KEGG or MetaCyc, so a group may be only a fragment of its pathway.

Subsystems (reactions, genes):
- Exchange and demand reactions: 244, 0
- Transport, Outer Membrane Porin: 194, 9
- Transport, Inner Membrane: 158, 96
- Cofactor and Prosthetic Group Biosynthesis: 152, 141
- Glycerophospholipid metabolism: 151, 21
- Nucleotide Salvage Pathway: 129, 70
- Cell Envelope Biosynthesis: 113, 41
- Transport: 76, 92
- Alternate Carbon Metabolism: 74, 69
- Membrane Lipid Metabolism: 57, 26
- Transport, extracellular: 39, 27
- Lipopolysaccharide Biosynthesis / Recycling: 39, 30
- Inorganic Ion Transport and Metabolism: 33, 33
- Arginine and proline metabolism: 32, 27
- Transport, Outer Membrane: 31, 19
- Murein Recycling: 30, 26
- Oxidative Phosphorylation: 30, 36
- Purine and Pyrimidine Biosynthesis: 22, 22
- Tyrosine, Tryptophan, and Phenylalanine Metabolism: 19, 18
- Valine, leucine, and isoleucine metabolism: 16, 15
- Glycolysis / Gluconeogenesis: 16, 25
- Methionine Metabolism: 15, 16
- Histidine metabolism: 15, 13
- Reactions with no subsystem: 14, 12
- PHAs Metabolism: 14, 1
- Citric Acid Cycle: 13, 19
- Threonine and Lysine Metabolism: 13, 16
- Pentose phosphate pathway: 13, 11
- Murein Biosynthesis: 12, 5
- Cysteine Metabolism: 11, 24
- Pyruvate metabolism: 10, 16
- Glycine and Serine Metabolism: 10, 12
- Alanine and Aspartate Metabolism: 9, 9
- Fatty Acid Metabolism: 9, 6
- Nitrogen metabolism: 8, 9
- Folate Metabolism: 8, 5
- Carbohydrates and related molecules: 7, 4
- Anaplerotic Reactions: 7, 9
- Aromatic Compounds Degradation, B Ketoadipate pathway: 6, 1
- Methylglyoxal Metabolism: 6, 7
- Lysine metabolism: 6, 4
- Glutamate metabolism: 5, 7
- NAD Metabolism: 5, 3
- Vitamins and Cofactor Biosynthesis: 4, 2
- Amino Acid Metabolism: 4, 4
- Sulfur metabolism: 4, 1
- Aromatic Acid Breakdown: 3, 7
- Tyrosine metabolism: 3, 1
- Butanoate metabolism: 3, 2
- Glycerolipid metabolism: 3, 3
- Amino acids and related molecules: 3, 1
- 4 hydroxyphenylacetate catabolism: 3, 1
- Nucleotides: 3, 3
- Fatty acid activation: 3, 2
- Glycine, serine, alanine, and threonine metabolism: 3, 3
- Glyoxylate Metabolism: 3, 3
- Mannan Metabolism: 3, 1
- Fatty Acid Degradation: 2, 2
- TCA cycle: 2, 2
- Purine metabolism: 2, 2
- Alternate Carbon and Nitrogen source, Amines and Polyamines Metabolism: 2, 1
- Aromatic Compounds Degradation, Toluene Pathway: 2, 1
- Riboflavin metabolism: 2, 2
- Central Metabolism: 2, 3
- Galactose metabolism: 2, 0
- Glyoxylate and dicarboxylate metabolism: 2, 1
- Calvin cycle/Pentose phosphate pathway: 2, 1
- Biomass and maintenance functions: 2, 4
- Respiration: 2, 1
- Benzoate degradation: 1, 1
- Urea cycle and metabolism of amino groups: 1, 1
- Propanoate metabolism: 1, 1
- Coenzymes and prosthetic groups: 1, 0
- IMP Biosynthesis: 1, 2
- Urea cycle/amino group metabolism: 1, 1
- Cellulose Metabolism: 1, 1
- Other Amino Acid Metabolism: 1, 4
- Nucleotide Metabolism: 1, 1
- Pyrimidine metabolism: 1, 1
- UTP/CTP de novo Synthesis: 1, 0
- Tetrahydrobiopterin: 1, 0
- Energy Metabolism: 1, 0
- Iron uptake and metabolism: 1, 3
- Respiratory chain: 1, 1
- Starch and sucrose metabolism: 1, 1
- Polyprenyl Metabolism: 1, 1
- Other: 1, 0
- Nitrite metabolism: 1, 1
- Homogentisate Pathway: 1, 1
- Putative Transporters: 1, 1
- Vitamin B6 metabolism: 1, 1
- Alternate Carbon source: 1, 0
- Carbon fixation: 1, 2
- Pentose and glucuronate interconversions: 1, 1
- Fructose and mannose metabolism: 1, 1
- Secondary transporters: 1, 1
- Oxidoreduction of electron transfer metabolites: 1, 1
- SUCC transport: 1, 1
- FUM transport: 1, 2
- Phosphate and sulfur: 1, 1
- Lipopolysaccharide biosynthesis: 1, 0
- Cofactor and Prosthetic Group Metabolism: 1, 3
- Tryptophan metabolism: 1, 1
- UREA CYCLE: 1, 3
- Transport, ABC system: 1, 5

Biomass reaction Biomass reaction: 0.000215957 10-Formyltetrahydrofolate + 0.497466 L-Alanine + 0.000215957 S-Adenosyl-L-methionine + 0.286451 L-Arginine + 0.233442 L-Asparagine + 0.233442 L-Aspartate + 52.4155 ATP + 0.00504062 Calcium + 0.00504062 Chloride + 0.000557809 Coenzyme A + 9.68419e-05 Co2+ + 0.129292 CTP + 0.000686609 Cu2+ + 0.0886878 L-Cysteine + 0.0253397 DATP + 0.0261638 DCTP + 0.0261638 DGTP + 0.0253397 DTTP + 0.000215957 Flavin adenine dinucleotide oxidized + 0.00650293 Fe2+ + 0.00756142 Fe3+ + 0.254849 L-Glutamine + 0.254849 L-Glutamate + 0.59329 Glycine + 0.208303 GTP + 47.0666 H2O + 0.0917461 L-Histidine + 0.281354 L-Isoleucine + 0.189029 Potassium + 0.436303 L-Leucine + 0.332324 L-Lysine + 0.148832 L-Methionine + 0.00840103 Magnesium + 0.000215957 5,10-Methylenetetrahydrofolate + 0.000669178 Mn2+ + 9.68419e-05 Menaquinol 8 + 0.00177318 Nicotinamide adenine dinucleotide + 0.000432883 Nicotinamide adenine dinucleotide phosphate + 0.179414 L-Phenylalanine + 0.214074 L-Proline + 0.000215957 Pyridoxal 5'-phosphate + 0.000215957 Riboflavin + 0.208977 L-Serine + 0.004201 Sulfate + 0.000215957 5,6,7,8-Tetrahydrofolate + 0.000215957 Thiamine diphosphate + 0.245675 L-Threonine + 0.0550478 L-Tryptophan + 0.133541 L-Tyrosine + 0.0968419 Undecaprenyl-diphospho-N-acetylmuramoyl-(N-acetylglucosamine)-L-ala-D-glu-meso-2,6-diaminopimeloyl-D-ala-D-ala + 0.139553 UTP + 0.409798 L-Valine + 0.000330231 Zinc => 52.2462 ADP + 52.2462 H+ + 52.242 Phosphate + 0.749462 Diphosphate